Solanum_tuberosum_SEED_model (dengxiao01/model_contorl): Sulfur metabolism
Organism: Solanum tuberosum
4 reactions and 4 genes.
The model file names no subsystems; reactions are grouped by the subsystem or pathway that their identifiers have in BiGG, VMH, KEGG or MetaCyc, so a group may be only a fragment of its pathway.

- H2O + O2 + Sulfite => H2O2 + Sulfate + H+ in the peroxisome_0. Sulfite:oxygen oxidoreductase (EC 1.8.3.1), encoded by PGSC0003DMT400052064.
- 2 GSH + APS => AMP + H+ + Sulfite + Oxidized glutathione in the cytosol_0. AMP sulfite glutathione disulfide oxidoreductase adenosine 5 phosphosulfate forming (EC 1.8.4.9), encoded by PGSC0003DMT400013022 or PGSC0003DMT400042488 or PGSC0003DMT400051168.
- H2O + O2 + Sulfite => H2O2 + Sulfate + H+ in the cytosol_0. Sulfite:oxygen oxidoreductase (EC 1.8.3.1), encoded by PGSC0003DMT400052064.
- 2 GSH + APS => AMP + H+ + Sulfite + Oxidized glutathione in the stroma_0. AMP sulfite glutathione disulfide oxidoreductase adenosine 5 phosphosulfate forming d0 (EC 1.8.4.9), encoded by PGSC0003DMT400013022 or PGSC0003DMT400042488 or PGSC0003DMT400051168.

Genes: PGSC0003DMT400052064, PGSC0003DMT400013022, PGSC0003DMT400042488, PGSC0003DMT400051168